Fatty acid degradation - Corynebacterium diphtheriae VA01
KEGG pathway cdv00071
Organism: Corynebacterium diphtheriae VA01 (Prokaryotes > Bacteria > Actinomycetota > Corynebacterium)
Genes are placed on KEGG's reference pathway by orthology. The organism may not use every step.
Only part of this genome's gene assignments is listed here.
Class: Metabolism > Lipid metabolism

Reactions
* Hexadecanoic acid <=> Palmitoyl-CoA. ATP + Hexadecanoic acid + CoA <=> AMP + Palmitoyl-CoA + Diphosphate (R01280, EC 6.2.1.3). Catalysed by long-chain-fatty-acid---CoA ligase: fadD6 (CDVA01_0279), fadD7 (CDVA01_0280), fadD2 (CDVA01_1585).
* Primary alcohol <=> Aldehyde. Primary alcohol + NAD+ <=> Aldehyde + NADH + H+ (R00623, EC 1.1.1.1). Catalysed by alcohol dehydrogenase, propanol-preferring: adhA (CDVA01_1934).

Modules complete in this genome
* beta-Oxidation, acyl-CoA synthesis (M00086)
